# Microbial metabolism in diverse environments - Lentilactobacillus hilgardii
KEGG pathway lhil01120
Organism: Lentilactobacillus hilgardii (Prokaryotes > Bacteria > Bacilli > Lentilactobacillus)
The steps and any description are KEGG's general ones. This genome's genes are matched to them by orthology.
Class: Pathway map

Pentose phosphate pathway, oxidative phase, glucose-6P => ribulose-5P (module M00006, complete in this genome)
1) beta-D-Glucose 6-phosphate <=> D-Glucono-1,5-lactone 6-phosphate. beta-D-Glucose 6-phosphate + NADP+ <=> D-Glucono-1,5-lactone 6-phosphate + NADPH + H+ (R02736, EC 1.1.1.363, 1.1.1.49). Catalysed by glucose-6-phosphate 1-dehydrogenase: zwf (G8J22_02526). Alternatively: beta-D-Glucose 6-phosphate + NAD+ <=> D-Glucono-1,5-lactone 6-phosphate + NADH + H+ (R10907, EC 1.1.1.363). Catalysed by glucose-6-phosphate 1-dehydrogenase: zwf.
2) D-Glucono-1,5-lactone 6-phosphate <=> 6-Phospho-D-gluconate. D-Glucono-1,5-lactone 6-phosphate + H2O <=> 6-Phospho-D-gluconate (R02035, EC 3.1.1.31). Catalysed by 6-phosphogluconolactonase: pgl (G8J22_02285).
3) 6-Phospho-D-gluconate <=> D-Ribulose 5-phosphate. 6-Phospho-D-gluconate + NADP+ <=> D-Ribulose 5-phosphate + CO2 + NADPH + H+ (R01528, EC 1.1.1.44). Catalysed by 6-phosphogluconate dehydrogenase: G8J22_02494, gnd (G8J22_02527). Alternatively: 6-Phospho-D-gluconate + NAD+ <=> D-Ribulose 5-phosphate + CO2 + NADH + H+ (R10221, EC 1.1.1.343). Catalysed by 6-phosphogluconate dehydrogenase: G8J22_02494, gnd.

Pentose phosphate pathway, archaea, fructose-6P => ribose-5P (module M00580, complete in this genome)
1) D-Fructose 6-phosphate <=> D-arabino-Hex-3-ulose 6-phosphate. D-arabino-Hex-3-ulose 6-phosphate <=> D-Fructose 6-phosphate (R05339, EC 5.3.1.27). Catalysed by 6-phospho-3-hexuloisomerase: rmpB (G8J22_00759).
2) D-arabino-Hex-3-ulose 6-phosphate <=> D-Ribulose 5-phosphate. D-Ribulose 5-phosphate + Formaldehyde <=> D-arabino-Hex-3-ulose 6-phosphate (R05338, EC 4.1.2.43). Catalysed by 3-hexulose-6-phosphate synthase: G8J22_00758.
3) D-Ribulose 5-phosphate <=> D-Ribose 5-phosphate. D-Ribose 5-phosphate <=> D-Ribulose 5-phosphate (R01056, EC 5.3.1.6). Catalysed by ribose 5-phosphate isomerase A: rpiA_1 (G8J22_01810), rpiA_2 (G8J22_02608).

Phosphate acetyltransferase-acetate kinase pathway, acetyl-CoA => acetate (module M00579, complete in this genome)
1) Acetyl-CoA <=> Acetyl phosphate. Acetyl-CoA + Orthophosphate <=> CoA + Acetyl phosphate (R00230, EC 2.3.1.8). Catalysed by phosphate acetyltransferase: pta (G8J22_01712).
2) Acetyl phosphate <=> Acetate. ATP + Acetate <=> ADP + Acetyl phosphate (R00315, EC 2.7.2.1). Catalysed by acetate kinase: ackA_1 (G8J22_01237), ackA_2 (G8J22_02491).

Pentose phosphate pathway (Pentose phosphate cycle) (module M00004, partly present)
1) beta-D-Glucose 6-phosphate <=> D-Glucono-1,5-lactone 6-phosphate. Reaction R02736 (zwf), as in step 1 of module M00006. Alternatively: Reaction R10907 (zwf), as in step 1 of module M00006.
2) D-Glucono-1,5-lactone 6-phosphate <=> 6-Phospho-D-gluconate. Reaction R02035 (pgl), as in step 2 of module M00006.
3) 6-Phospho-D-gluconate <=> D-Ribulose 5-phosphate. Reaction R01528 (G8J22_02494, gnd), as in step 3 of module M00006. Alternatively: Reaction R10221 (G8J22_02494, gnd), as in step 3 of module M00006.
4) D-Ribulose 5-phosphate <=> D-Xylulose 5-phosphate (R01529, EC 5.1.3.1). Catalysed by ribulose-phosphate 3-epimerase: rpe (G8J22_01548).
5) From the product of step 3: D-Ribulose 5-phosphate <=> D-Ribose 5-phosphate. Reaction R01056 (rpiA_1, rpiA_2), as in step 3 of module M00580.
6) D-Ribose 5-phosphate + D-Xylulose 5-phosphate <=> Sedoheptulose 7-phosphate + D-Glyceraldehyde 3-phosphate. Reaction R01641. No gene is listed for this step.
7) Sedoheptulose 7-phosphate + D-Glyceraldehyde 3-phosphate <=> D-Erythrose 4-phosphate + D-Fructose 6-phosphate. Reaction R08575. No gene is listed for this step.
8) D-Erythrose 4-phosphate + D-Xylulose 5-phosphate <=> D-Fructose 6-phosphate + D-Glyceraldehyde 3-phosphate. Reaction R01067. No gene is listed for this step.
9) D-Fructose 6-phosphate <=> alpha-D-Glucose 6-phosphate. alpha-D-Glucose 6-phosphate <=> D-Fructose 6-phosphate (R13199, EC 5.3.1.9). Catalysed by glucose-6-phosphate isomerase: pgi (G8J22_02623).
10) alpha-D-Glucose 6-phosphate <=> beta-D-Glucose 6-phosphate (R02739, EC 5.3.1.9). Catalysed by glucose-6-phosphate isomerase: pgi.

Semi-phosphorylative Entner-Doudoroff pathway, gluconate => glycerate-3P (module M00308, partly present)
1) D-Gluconic acid <=> 2-Dehydro-3-deoxy-D-gluconate. Reaction R01538. No gene is listed for this step.
2) 2-Dehydro-3-deoxy-D-gluconate <=> 2-Dehydro-3-deoxy-6-phospho-D-gluconate. ATP + 2-Dehydro-3-deoxy-D-gluconate <=> ADP + 2-Dehydro-3-deoxy-6-phospho-D-gluconate (R01541, EC 2.7.1.45). Catalysed by 2-dehydro-3-deoxygluconokinase: kdgK_1 (G8J22_00757), kdgK_2 (G8J22_00881).
3) 2-Dehydro-3-deoxy-6-phospho-D-gluconate <=> D-Glyceraldehyde 3-phosphate + Pyruvate. Reaction R05605. No gene is listed for this step.
4) D-Glyceraldehyde 3-phosphate <=> 3-Phospho-D-glyceroyl phosphate. D-Glyceraldehyde 3-phosphate + Orthophosphate + NAD+ <=> 3-Phospho-D-glyceroyl phosphate + NADH + H+ (R01061, EC 1.2.1.12). Catalysed by glyceraldehyde 3-phosphate dehydrogenase (phosphorylating): gapA1_1 (G8J22_01725), gapA1_2 (G8J22_02677), gap (G8J22_02708).
5) 3-Phospho-D-glyceroyl phosphate <=> 3-Phospho-D-glycerate. ATP + 3-Phospho-D-glycerate <=> ADP + 3-Phospho-D-glyceroyl phosphate (R01512, EC 2.7.2.3). Catalysed by phosphoglycerate kinase: pgk (G8J22_01724).

C4-dicarboxylic acid cycle, NADP - malic enzyme type (module M00172, partly present)
1) Phosphoenolpyruvate <=> Oxaloacetate. Orthophosphate + Oxaloacetate <=> H2O + Phosphoenolpyruvate + CO2 (R00345, EC 4.1.1.31). Catalysed by phosphoenolpyruvate carboxylase: ppcA (G8J22_01093).
2) Oxaloacetate <=> (S)-Malate. Reaction R00343. No gene is listed for this step.
3) (S)-Malate <=> Pyruvate + CO2. Reaction R00216. No gene is listed for this step.
4) Pyruvate <=> Phosphoenolpyruvate. ATP + Pyruvate + Orthophosphate <=> AMP + Phosphoenolpyruvate + Diphosphate (R00206, EC 2.7.9.1). Catalysed by pyruvate, orthophosphate dikinase: ppdK (G8J22_02211).

Further reactions
Acetyl-CoA <=> Malonyl-CoA. ATP + Acetyl-CoA + HCO3- <=> ADP + Orthophosphate + Malonyl-CoA (R00742, EC 6.4.1.2). Catalysed by acetyl-CoA carboxylase, biotin carboxylase subunit: accC (G8J22_01953); acetyl-CoA carboxylase carboxyl transferase subunit alpha: accA (G8J22_01951); acetyl-CoA carboxylase carboxyl transferase subunit beta: accD (G8J22_01952); acetyl-CoA carboxylase biotin carboxyl carrier protein: accB (G8J22_01955).
Fumarate <=> (S)-Malate. (S)-Malate <=> Fumarate + H2O (R01082, EC 4.2.1.2). Catalysed by fumarate hydratase, class II: fumC (G8J22_02682).
(S)-3-Hydroxybutanoyl-CoA <=> Acetoacetyl-CoA. (S)-3-Hydroxybutanoyl-CoA + NAD+ <=> Acetoacetyl-CoA + NADH + H+ (R01975, EC 1.1.1.35). Catalysed by 3-hydroxyacyl-CoA dehydrogenase: G8J22_02723.
Acetoacetyl-CoA <=> Acetyl-CoA. 2 Acetyl-CoA <=> CoA + Acetoacetyl-CoA (R00238, EC 2.3.1.9). Catalysed by acetyl-CoA C-acetyltransferase: thlA (G8J22_02542).
2-Hydroxymuconate <=> gamma-Oxalocrotonate (R03966, EC 5.3.2.6). Catalysed by 4-oxalocrotonate tautomerase: G8J22_01425.
Acetaldehyde <=> Acetyl-CoA. Acetaldehyde + CoA + NAD+ <=> Acetyl-CoA + NADH + H+ (R00228, EC 1.2.1.10). Catalysed by acetaldehyde dehydrogenase / alcohol dehydrogenase: adhE (G8J22_02516).
2-Hydroxy-5-methyl-cis,cis-muconate <=> 2-Oxo-5-methyl-cis-muconate (R05389, EC 5.3.2.6). Catalysed by 4-oxalocrotonate tautomerase: G8J22_01425.
2-Oxoglutarate <=> Isocitrate. Isocitrate + NADP+ <=> 2-Oxoglutarate + CO2 + NADPH + H+ (R00267, EC 1.1.1.42). Catalysed by isocitrate dehydrogenase: icd (G8J22_00304).
Isocitrate <=> cis-Aconitate. Isocitrate <=> cis-Aconitate + H2O (R01900, EC 4.2.1.3). Catalysed by aconitate hydratase: citB (G8J22_00302).
cis-Aconitate <=> Citrate. Citrate <=> cis-Aconitate + H2O (R01325, EC 4.2.1.3). Catalysed by aconitate hydratase: citB.
Oxaloacetate + Acetyl-CoA <=> Citrate. Citrate + CoA <=> Acetyl-CoA + H2O + Oxaloacetate (R00351, EC 2.3.3.1, 2.3.3.5). Catalysed by citrate synthase: citZ (G8J22_00303).
Isocitrate <=> Oxalosuccinate. Isocitrate + NADP+ <=> Oxalosuccinate + NADPH + H+ (R01899, EC 1.1.1.42). Catalysed by isocitrate dehydrogenase: icd.
Oxalosuccinate <=> 2-Oxoglutarate. Oxalosuccinate <=> 2-Oxoglutarate + CO2 (R00268, EC 1.1.1.42). Catalysed by isocitrate dehydrogenase: icd.
2-Oxoglutarate <=> L-Glutamate. L-Glutamate + NADP+ + H2O <=> 2-Oxoglutarate + Ammonia + NADPH + H+ (R00248, EC 1.4.1.13, 1.4.1.4). Catalysed by glutamate dehydrogenase (NADP+): gdhA (G8J22_00096); glutamate synthase (NADPH) large chain: gltB_2 (G8J22_00429); glutamate synthase (NADPH) small chain: gltB_1 (G8J22_00428).
D-Glyceraldehyde 3-phosphate <=> Glycerone phosphate (R01015, EC 5.3.1.1). Catalysed by triosephosphate isomerase (TIM): tpiA (G8J22_01723).
5-Oxopentanoate <=> Glutarate. 5-Oxopentanoate + NAD+ + H2O <=> Glutarate + NADH + H+ (R02401, EC 1.2.1.20). Catalysed by succinate-semialdehyde dehydrogenase / glutarate-semialdehyde dehydrogenase: gabD1 (G8J22_00314).
Glycine <=> L-Serine. 5,10-Methylenetetrahydrofolate + Glycine + H2O <=> Tetrahydrofolate + L-Serine (R00945, EC 2.1.2.1). Catalysed by glycine hydroxymethyltransferase: glyA (G8J22_01144).
Hydroxypyruvate <=> D-Glycerate. D-Glycerate + NAD+ <=> Hydroxypyruvate + NADH + H+ (R01388, EC 1.1.1.29). Catalysed by glycerate dehydrogenase: hpr (G8J22_02205).
D-Glycerate <=> 2-Phospho-D-glycerate. D-Glycerate + ATP <=> 2-Phospho-D-glycerate + ADP (R08572, EC 2.7.1.165). Catalysed by glycerate 2-kinase: garK (G8J22_00726).
2-Phospho-D-glycerate <=> Phosphoenolpyruvate. 2-Phospho-D-glycerate <=> Phosphoenolpyruvate + H2O (R00658, EC 4.2.1.11). Catalysed by enolase 1/2/3: eno2 (G8J22_01722).
4-Methylbenzyl alcohol <=> p-Tolualdehyde. 4-Methylbenzyl alcohol + NAD+ <=> p-Tolualdehyde + NADH + H+ (R05282, EC 1.1.1.90). Catalysed by aryl-alcohol dehydrogenase: xylB_2 (G8J22_01082), xylB_4 (G8J22_02198).
2-Methylbenzyl alcohol <=> 2-Methylbenzaldehyde. 2-Methylbenzyl alcohol + NAD+ <=> 2-Methylbenzaldehyde + NADH + H+ (R05348, EC 1.1.1.90). Catalysed by aryl-alcohol dehydrogenase: xylB_2, xylB_4.
3-Methylbenzyl alcohol <=> 3-Methylbenzaldehyde. 3-Methylbenzyl alcohol + NAD+ <=> 3-Methylbenzaldehyde + NADH + H+ (R05347, EC 1.1.1.90). Catalysed by aryl-alcohol dehydrogenase: xylB_2, xylB_4.
(3S)-3-Hydroxyadipyl-CoA <=> 3-Oxoadipyl-CoA. (3S)-3-Hydroxyadipyl-CoA + NAD+ <=> 3-Oxoadipyl-CoA + NADH + H+ (R06941, EC 1.1.1.35). Catalysed by 3-hydroxyacyl-CoA dehydrogenase: G8J22_02723.
Formate + Tetrahydrofolate <=> 10-Formyltetrahydrofolate. Tetrahydrofolate + Formate + ATP <=> ADP + Orthophosphate + 10-Formyltetrahydrofolate (R00943, EC 6.3.4.3). Catalysed by formate--tetrahydrofolate ligase: fhs1 (G8J22_01448).
10-Formyltetrahydrofolate <=> 5,10-Methenyltetrahydrofolate. 5,10-Methenyltetrahydrofolate + H2O <=> 10-Formyltetrahydrofolate + H+ (R01655, EC 3.5.4.9). Catalysed by methylenetetrahydrofolate dehydrogenase (NADP+) / methenyltetrahydrofolate cyclohydrolase: folD (G8J22_01565).
5,10-Methenyltetrahydrofolate <=> 5,10-Methylenetetrahydrofolate. 5,10-Methylenetetrahydrofolate + NADP+ <=> 5,10-Methenyltetrahydrofolate + NADPH (R01220, EC 1.5.1.5). Catalysed by methylenetetrahydrofolate dehydrogenase (NADP+) / methenyltetrahydrofolate cyclohydrolase: folD.
5,10-Methylenetetrahydrofolate <=> 5-Methyltetrahydrofolate. 5-Methyltetrahydrofolate + NAD+ <=> 5,10-Methylenetetrahydrofolate + NADH + H+ (R07168, EC 1.5.1.54). Catalysed by methylenetetrahydrofolate reductase (NADH): metF (G8J22_00290).
Cadaverine <=> 5-Aminopentanal. Cadaverine + 2-Oxoglutarate <=> 5-Aminopentanal + L-Glutamate (R12214, EC 2.6.1.82). Catalysed by putrescine aminotransferase: patA (G8J22_02172).
L-Aspartate <=> 4-Phospho-L-aspartate. ATP + L-Aspartate <=> ADP + 4-Phospho-L-aspartate (R00480, EC 2.7.2.4). Catalysed by aspartate kinase: yclM_1 (G8J22_02279), yclM_2 (G8J22_02737).
4-Phospho-L-aspartate <=> L-Aspartate 4-semialdehyde. L-Aspartate 4-semialdehyde + Orthophosphate + NADP+ <=> 4-Phospho-L-aspartate + NADPH + H+ (R02291, EC 1.2.1.11). Catalysed by aspartate-semialdehyde dehydrogenase: asd (G8J22_02272).
Benzyl alcohol <=> Benzaldehyde. Benzyl alcohol + NAD+ <=> Benzaldehyde + NADH + H+ (R01763, EC 1.1.1.90). Catalysed by aryl-alcohol dehydrogenase: xylB_2, xylB_4.
(Z)-But-2-ene-1,2,3-tricarboxylate <=> (2S,3R)-3-Hydroxybutane-1,2,3-tricarboxylate. (2S,3R)-3-Hydroxybutane-1,2,3-tricarboxylate <=> (Z)-But-2-ene-1,2,3-tricarboxylate + H2O (R04425, EC 4.2.1.99). Catalysed by aconitate hydratase A / 2-methylisocitrate dehydratase: citB.
Glycolaldehyde <=> Glycolate. Glycolaldehyde + NAD+ + H2O <=> Glycolate + NADH + H+ (R01333, EC 1.2.1.21). Catalysed by lactaldehyde dehydrogenase / glycolaldehyde dehydrogenase: aldA (G8J22_01083).
Glycolate <=> Glyoxylate. Glycolate + Oxygen <=> Glyoxylate + Hydrogen peroxide (R00475, EC 1.1.3.15). Catalysed by glycolate dehydrogenase FAD-linked subunit: G8J22_01104.
Glycolate <=> Glyoxylate. Glycolate + Acceptor <=> Glyoxylate + Reduced acceptor (R00476, EC 1.1.99.14). Catalysed by glycolate dehydrogenase FAD-linked subunit: G8J22_01104.
Glycolate <=> Glyoxylate. Glycolate + NAD+ <=> Glyoxylate + NADH + H+ (R00717, EC 1.1.1.29). Catalysed by glycerate dehydrogenase: hpr.
Pyruvate <=> Phosphoenolpyruvate. ATP + Pyruvate <=> ADP + Phosphoenolpyruvate (R00200, EC 2.7.1.40). Catalysed by pyruvate kinase: pyk (G8J22_01394).
Phosphonoacetaldehyde <=> Acetaldehyde. Phosphonoacetaldehyde + H2O <=> Acetaldehyde + Orthophosphate (R00747, EC 3.11.1.1). Catalysed by phosphonoacetaldehyde hydrolase: phnX (G8J22_00728).
Pyruvate <=> Acetyl-CoA. Pyruvate + CoA + NAD+ <=> Acetyl-CoA + CO2 + NADH + H+ (R00209, EC 1.2.1.104). Catalysed by pyruvate dehydrogenase E1 component subunit alpha: pdhA (G8J22_00997); pyruvate dehydrogenase E1 component subunit beta: pdhB (G8J22_00998); dihydrolipoyl dehydrogenase: pdhD (G8J22_01000); pyruvate dehydrogenase E2 component (dihydrolipoyllysine-residue acetyltransferase): pdhC (G8J22_00999).
Succinate semialdehyde <=> Succinate. Succinate semialdehyde + NAD+ + H2O <=> Succinate + NADH + H+ (R00713, EC 1.2.1.16). Catalysed by succinate-semialdehyde dehydrogenase / glutarate-semialdehyde dehydrogenase: gabD1.
Succinate semialdehyde <=> Succinate. Succinate semialdehyde + NADP+ + H2O <=> Succinate + NADPH + H+ (R00714, EC 1.2.1.16, 1.2.1.79). Catalysed by succinate-semialdehyde dehydrogenase / glutarate-semialdehyde dehydrogenase: gabD1.
L-Glutamate <=> L-Glutamine. 2 L-Glutamate + NADP+ <=> L-Glutamine + 2-Oxoglutarate + NADPH + H+ (R00114, EC 1.4.1.13). Catalysed by glutamate synthase (NADPH) large chain: gltB_2; glutamate synthase (NADPH) small chain: gltB_1.
L-Glutamate <=> 2-Oxoglutarate. L-Glutamate + NAD+ + H2O <=> 2-Oxoglutarate + Ammonia + NADH + H+ (R00243, EC 1.4.1.2). Catalysed by glutamate dehydrogenase: gdh (G8J22_00099).
2-Oxoglutarate <=> Succinyl-CoA. 2-Oxoglutarate + CoA + NAD+ <=> Succinyl-CoA + CO2 + NADH + H+ (R08549, EC 1.2.1.105). Catalysed by dihydrolipoyl dehydrogenase: pdhD.
3-Phospho-D-glycerate <=> 3-Phosphonooxypyruvate. 3-Phospho-D-glycerate + NAD+ <=> 3-Phosphonooxypyruvate + NADH + H+ (R01513, EC 1.1.1.95). Catalysed by D-3-phosphoglycerate dehydrogenase / 2-oxoglutarate reductase: pdxB (G8J22_00201), ghrB (G8J22_00869), serA (G8J22_01081), hprA (G8J22_01509).
D-Fructose 6-phosphate <=> D-Erythrose 4-phosphate. D-Fructose 6-phosphate + Orthophosphate <=> Acetyl phosphate + D-Erythrose 4-phosphate + H2O (R00761, EC 4.1.2.22). Catalysed by xylulose-5-phosphate/fructose-6-phosphate phosphoketolase: xpkA_2 (G8J22_01107), xpkA_3 (G8J22_02511).
D-Ribose 5-phosphate <=> 5-Phospho-alpha-D-ribose 1-diphosphate. ATP + D-Ribose 5-phosphate <=> AMP + 5-Phospho-alpha-D-ribose 1-diphosphate (R01049, EC 2.7.6.1). Catalysed by ribose-phosphate pyrophosphokinase: prs_1 (G8J22_00986), prs_2 (G8J22_01883).
L-Serine <=> O-Acetyl-L-serine. L-Serine + Acetyl-CoA <=> O-Acetyl-L-serine + CoA (R00586, EC 2.3.1.30). Catalysed by serine O-acetyltransferase: cysE (G8J22_00305).
Hydrogen sulfide + O-Acetyl-L-serine <=> Acetate + L-Cysteine. O-Acetyl-L-serine + Hydrogen sulfide <=> L-Cysteine + Acetate (R00897, EC 2.5.1.47). Catalysed by cysteine synthase: cysM (G8J22_00307).
L-Serine <=> 5,10-Methylenetetrahydromethanopterin. L-Serine + 5,6,7,8-Tetrahydromethanopterin <=> 5,10-Methylenetetrahydromethanopterin + Glycine + H2O (R09099, EC 2.1.2.1). Catalysed by glycine hydroxymethyltransferase: glyA.
2-Phospho-D-glycerate <=> 3-Phospho-D-glycerate (R01518, EC 5.4.2.11). Catalysed by 2,3-bisphosphoglycerate-dependent phosphoglycerate mutase: gpmA_3 (G8J22_00804), gpmA_4 (G8J22_01812).
alpha-D-Glucose 6-phosphate <=> beta-D-Fructose 6-phosphate (R02740, EC 5.3.1.9). Catalysed by glucose-6-phosphate isomerase: pgi.
D-Gluconic acid <=> 6-Phospho-D-gluconate. ATP + D-Gluconic acid <=> ADP + 6-Phospho-D-gluconate (R01737, EC 2.7.1.12). Catalysed by gluconokinase: xylB_3 (G8J22_01946).
2-Dehydro-3-deoxy-D-gluconate <=> (4S)-4,6-Dihydroxy-2,5-dioxohexanoate. 2-Dehydro-3-deoxy-D-gluconate + NAD+ <=> (4S)-4,6-Dihydroxy-2,5-dioxohexanoate + NADH + H+ (R01542, EC 1.1.1.127). Catalysed by 2-dehydro-3-deoxy-D-gluconate 5-dehydrogenase: kduD (G8J22_01510).
L-Aspartate 4-semialdehyde <=> (2S,4S)-4-Hydroxy-2,3,4,5-tetrahydrodipicolinate. L-Aspartate 4-semialdehyde + Pyruvate <=> (2S,4S)-4-Hydroxy-2,3,4,5-tetrahydrodipicolinate + H2O (R10147, EC 4.3.3.7). Catalysed by 4-hydroxy-tetrahydrodipicolinate synthase: dapA (G8J22_02275).
2-Oxohept-3-enedioate <=> 2,4-Dihydroxyhept-2-enedioate. 2-Oxohept-3-enedioate + H2O <=> 2,4-Dihydroxyhept-2-enedioate (R04132, EC 4.2.1.-). Catalysed by 2-oxo-hept-3-ene-1,7-dioate hydratase: tesE (G8J22_01060).
(S)-Allantoin <=> Allantoate. (S)-Allantoin + H2O <=> Allantoate (R02425, EC 3.5.2.5). Catalysed by allantoinase: allB_1 (G8J22_00024), allB_2 (G8J22_00242), allB_3 (G8J22_00243), allB_4 (G8J22_00244).
Ammonia <=> L-Glutamine. ATP + L-Glutamate + Ammonia <=> ADP + Orthophosphate + L-Glutamine (R00253, EC 6.3.1.2). Catalysed by glutamine synthetase: glnA_1 (G8J22_00739), glnA_2 (G8J22_01577).
(S)-Ureidoglycolate <=> Oxalureate. (S)-Ureidoglycolate + NAD+ <=> Oxalureate + NADH + H+ (R02935, EC 1.1.1.350). Catalysed by ureidoglycolate dehydrogenase (NAD+): allD (G8J22_00247).
(S)-Ureidoglycolate <=> Oxalureate. (S)-Ureidoglycolate + NADP+ <=> Oxalureate + NADPH + H+ (R02936, EC 1.1.1.154). Catalysed by ureidoglycolate dehydrogenase (NAD+): allD.
Allantoate <=> (S)-Ureidoglycine. Allantoate + H2O <=> (S)-Ureidoglycine + Ammonia + CO2 (R02423, EC 3.5.3.9). Catalysed by allantoate deiminase: allC_1 (G8J22_00245), allC_2 (G8J22_02532).
(S)-Ureidoglycine <=> (S)-Ureidoglycolate. (S)-Ureidoglycine + H2O <=> (S)-Ureidoglycolate + Ammonia (R05554, EC 3.5.3.26). Catalysed by (S)-ureidoglycine aminohydrolase: allE (G8J22_00246).
Acrylic acid <=> Acrylamide. Acrylic acid + Ammonia <=> Acrylamide + H2O (R05551, EC 3.5.1.4). Catalysed by amidase: qrsL1 (G8J22_00678), nylA (G8J22_02510).
3'-Phosphoadenylyl sulfate <=> Adenylyl sulfate. 3'-Phosphoadenylyl sulfate + H2O <=> Adenylyl sulfate + Orthophosphate (R00508, EC 3.1.3.7). Catalysed by bifunctional oligoribonuclease and PAP phosphatase NrnA: nrnA (G8J22_01209).
O-Succinyl-L-homoserine + Hydrogen sulfide <=> L-Homocysteine + Succinate (R01288, EC 2.5.1.48). Catalysed by cystathionine gamma-synthase: metI (G8J22_00893).
Carbamoyl phosphate <=> Ammonia + CO2. ATP + Ammonia + HCO3- <=> ADP + Carbamoyl phosphate + H2O (R00150, EC 2.7.2.2). Catalysed by carbamate kinase: arcC1_1 (G8J22_00251), arcC1_2 (G8J22_00255), arcC1_3 (G8J22_00263), arcC1_4 (G8J22_00460).
D-Glucose 1-phosphate <=> UDP-glucose. UTP + D-Glucose 1-phosphate <=> Diphosphate + UDP-glucose (R00289, EC 2.7.7.9). Catalysed by UTP--glucose-1-phosphate uridylyltransferase: gtaB (G8J22_01738).
(R)-Lactate <=> Pyruvate. (R)-Lactate + NAD+ <=> Pyruvate + NADH + H+ (R00704, EC 1.1.1.28). Catalysed by D-lactate dehydrogenase: ldhD (G8J22_00106), G8J22_00212, G8J22_01253, G8J22_01784, G8J22_02084.
Ethanol <=> Acetaldehyde. Ethanol + NAD+ <=> Acetaldehyde + NADH + H+ (R00754, EC 1.1.1.1). Catalysed by acetaldehyde dehydrogenase / alcohol dehydrogenase: adhE; alcohol dehydrogenase, propanol-preferring: adhA_1 (G8J22_01603), adhA_2 (G8J22_01729).
alpha-D-Glucose <=> beta-D-Glucose (R01602, EC 5.1.3.3). Catalysed by aldose 1-epimerase: G8J22_02486.
beta-D-Glucose <=> D-Glucono-1,5-lactone. beta-D-Glucose + NAD+ <=> D-Glucono-1,5-lactone + NADH + H+ (R01520, EC 1.1.1.47). Catalysed by glucose 1-dehydrogenase: gdhIV (G8J22_00375).
beta-D-Glucose <=> D-Glucono-1,5-lactone. beta-D-Glucose + NADP+ <=> D-Glucono-1,5-lactone + NADPH + H+ (R01521, EC 1.1.1.47). Catalysed by glucose 1-dehydrogenase: gdhIV.
beta-D-Glucose <=> beta-D-Glucose 6-phosphate. ATP + beta-D-Glucose <=> ADP + beta-D-Glucose 6-phosphate (R01600, EC 2.7.1.2). Catalysed by glucokinase: glcK (G8J22_01583).
alpha-D-Glucose <=> alpha-D-Glucose 6-phosphate. ATP + alpha-D-Glucose <=> ADP + alpha-D-Glucose 6-phosphate (R01786, EC 2.7.1.2). Catalysed by glucokinase: glcK.
D-Glucose 1-phosphate <=> alpha-D-Glucose 6-phosphate (R00959, EC 5.4.2.2). Catalysed by phosphoglucomutase: pgcA (G8J22_02439).
Butanal <=> Butanoyl-CoA. Butanal + CoA + NAD+ <=> Butanoyl-CoA + NADH + H+ (R01172, EC 1.2.1.10). Catalysed by acetaldehyde dehydrogenase / alcohol dehydrogenase: adhE.
Benzoyl phosphate <=> Benzoate. Benzoyl phosphate + H2O <=> Benzoate + Orthophosphate (R01421, EC 3.6.1.7). Catalysed by acylphosphatase: acyP (G8J22_01599).
Pyridoxine <=> Pyridoxal. Pyridoxine + NADP+ <=> Pyridoxal + NADPH + H+ (R01708, EC 1.1.1.65). Catalysed by pyridoxine 4-dehydrogenase: pdxI (G8J22_00273).
L-Homoserine <=> O-Phospho-L-homoserine. ATP + L-Homoserine <=> ADP + O-Phospho-L-homoserine (R01771, EC 2.7.1.39). Catalysed by homoserine kinase: thrB_2 (G8J22_01822), thrB_3 (G8J22_02740).
O-Phospho-L-homoserine <=> L-Threonine. O-Phospho-L-homoserine + H2O <=> L-Threonine + Orthophosphate (R01466, EC 4.2.3.1). Catalysed by threonine synthase: thrC (G8J22_02739).
L-Homoserine <=> L-Aspartate 4-semialdehyde. L-Homoserine + NAD+ <=> L-Aspartate 4-semialdehyde + NADH + H+ (R01773, EC 1.1.1.3). Catalysed by homoserine dehydrogenase: G8J22_02738.
L-Homoserine <=> L-Aspartate 4-semialdehyde. L-Homoserine + NADP+ <=> L-Aspartate 4-semialdehyde + NADPH + H+ (R01775, EC 1.1.1.3). Catalysed by homoserine dehydrogenase: G8J22_02738.
L-Homoserine <=> O-Succinyl-L-homoserine. Succinyl-CoA + L-Homoserine <=> CoA + O-Succinyl-L-homoserine (R01777, EC 2.3.1.46). Catalysed by homoserine O-succinyltransferase/O-acetyltransferase: metAA (G8J22_02068).
(S)-Lactaldehyde <=> (S)-Lactate. (S)-Lactaldehyde + NAD+ + H2O <=> (S)-Lactate + NADH + H+ (R01446, EC 1.2.1.22). Catalysed by lactaldehyde dehydrogenase / glycolaldehyde dehydrogenase: aldA.
(S)-Lactate <=> Pyruvate. (S)-Lactate + NAD+ <=> Pyruvate + NADH + H+ (R00703, EC 1.1.1.27). Catalysed by L-lactate dehydrogenase: G8J22_00729, ldh (G8J22_01862), G8J22_02780.
(S)-Lactate <=> (S)-Malate. (S)-Malate <=> (S)-Lactate + CO2 (R11074, EC 4.1.1.101). Catalysed by malolactic enzyme: mleS (G8J22_02692).
(4R,7R)-4-Isopropenyl-7-methyl-2-oxo-oxepanone <=> (3R)-6-Hydroxy-3-isopropenyl-heptanoate. (4R,7R)-4-Isopropenyl-7-methyl-2-oxo-oxepanone + H2O <=> (3R)-6-Hydroxy-3-isopropenyl-heptanoate (R06390, EC 3.1.1.83). Catalysed by epsilon-lactone hydrolase: G8J22_00506.
epsilon-Caprolactone <=> 6-Hydroxyhexanoic acid. epsilon-Caprolactone + H2O <=> 6-Hydroxyhexanoic acid (R03751, EC 3.1.1.83). Catalysed by epsilon-lactone hydrolase: G8J22_00506.
N-Succinyl-LL-2,6-diaminoheptanedioate <=> LL-2,6-Diaminoheptanedioate. N-Succinyl-LL-2,6-diaminoheptanedioate + H2O <=> Succinate + LL-2,6-Diaminoheptanedioate (R02734, EC 3.5.1.18). Catalysed by succinyl-diaminopimelate desuccinylase: dapE_1 (G8J22_00100), dapE_2 (G8J22_01517), G8J22_02208, dapE_3 (G8J22_02473).
LL-2,6-Diaminoheptanedioate <=> meso-2,6-Diaminoheptanedioate (R02735, EC 5.1.1.7). Catalysed by diaminopimelate epimerase: dapF (G8J22_02280).
meso-2,6-Diaminoheptanedioate <=> L-Lysine. meso-2,6-Diaminoheptanedioate <=> L-Lysine + CO2 (R00451, EC 4.1.1.20). Catalysed by diaminopimelate decarboxylase: lysA (G8J22_02278).
Oxamate + Carbamoyl phosphate <=> Oxalureate. Carbamoyl phosphate + Oxamate <=> Orthophosphate + Oxalureate (R02937, EC 2.1.3.5). Catalysed by oxamate carbamoyltransferase subunit AllF: fdrA (G8J22_00248).
2-Carboxy-2,5-dihydro-5-oxofuran-2-acetate <=> 2-Oxo-2,3-dihydrofuran-5-acetate. 2-Carboxy-2,5-dihydro-5-oxofuran-2-acetate <=> 2-Oxo-2,3-dihydrofuran-5-acetate + CO2 (R03470, EC 4.1.1.44). Catalysed by 4-carboxymuconolactone decarboxylase: G8J22_02079.
3-Hydroxy-5-methylhex-4-enoyl-CoA <=> 5-Methyl-3-oxo-4-hexenoyl-CoA. 3-Hydroxy-5-methylhex-4-enoyl-CoA + NAD+ <=> 5-Methyl-3-oxo-4-hexenoyl-CoA + NADH + H+ (R08094, EC 1.1.1.35). Catalysed by 3-hydroxyacyl-CoA dehydrogenase: G8J22_02723.
O-Phospho-L-serine <=> 3-Phosphonooxypyruvate. O-Phospho-L-serine + 2-Oxoglutarate <=> 3-Phosphonooxypyruvate + L-Glutamate (R04173, EC 2.6.1.52). Catalysed by phosphoserine aminotransferase: serC (G8J22_00202).
2,3,4,5-Tetrahydrodipicolinate <=> (2S,4S)-4-Hydroxy-2,3,4,5-tetrahydrodipicolinate. 2,3,4,5-Tetrahydrodipicolinate + NAD+ + H2O <=> (2S,4S)-4-Hydroxy-2,3,4,5-tetrahydrodipicolinate + NADH + H+ (R04198, EC 1.17.1.8). Catalysed by 4-hydroxy-tetrahydrodipicolinate reductase: dapB (G8J22_02274).
2,3,4,5-Tetrahydrodipicolinate <=> (2S,4S)-4-Hydroxy-2,3,4,5-tetrahydrodipicolinate. 2,3,4,5-Tetrahydrodipicolinate + NADP+ + H2O <=> (2S,4S)-4-Hydroxy-2,3,4,5-tetrahydrodipicolinate + NADPH + H+ (R04199, EC 1.17.1.8). Catalysed by 4-hydroxy-tetrahydrodipicolinate reductase: dapB.
N-Succinyl-LL-2,6-diaminoheptanedioate <=> N-Succinyl-2-L-amino-6-oxoheptanedioate. N-Succinyl-LL-2,6-diaminoheptanedioate + 2-Oxoglutarate <=> N-Succinyl-2-L-amino-6-oxoheptanedioate + L-Glutamate (R04475, EC 2.6.1.17). Catalysed by acetylornithine/N-succinyldiaminopimelate aminotransferase: argD (G8J22_02063).
Chloroacetic acid <=> Glycolate. Chloroacetic acid + H2O <=> Glycolate + Hydrochloric acid (R05287, EC 3.8.1.2). Catalysed by 2-haloacid dehalogenase: G8J22_00066, dehH2 (G8J22_00256).
trans-3-Chloro-2-propene-1-ol <=> trans-3-Chloroallyl aldehyde. trans-3-Chloro-2-propene-1-ol + NAD+ <=> trans-3-Chloroallyl aldehyde + NADH + H+ (R05233, EC 1.1.1.1). Catalysed by acetaldehyde dehydrogenase / alcohol dehydrogenase: adhE; alcohol dehydrogenase, propanol-preferring: adhA_1, adhA_2.
cis-3-Chloro-2-propene-1-ol <=> cis-3-Chloroallyl aldehyde. cis-3-Chloro-2-propene-1-ol + NAD+ <=> cis-3-Chloroallyl aldehyde + NADH + H+ (R05234, EC 1.1.1.1). Catalysed by acetaldehyde dehydrogenase / alcohol dehydrogenase: adhE; alcohol dehydrogenase, propanol-preferring: adhA_1, adhA_2.
(4S,7R)-4-Isopropenyl-7-methyl-2-oxo-oxepanone <=> (3S)-6-Hydroxy-3-isopropenyl-heptanoate. (4S,7R)-4-Isopropenyl-7-methyl-2-oxo-oxepanone + H2O <=> (3S)-6-Hydroxy-3-isopropenyl-heptanoate (R06392, EC 3.1.1.83). Catalysed by epsilon-lactone hydrolase: G8J22_00506.
1-Hydroxymethylnaphthalene <=> 1-Naphthaldehyde. 1-Hydroxymethylnaphthalene + NAD+ <=> 1-Naphthaldehyde + NADH + H+ (R06917, EC 1.1.1.1). Catalysed by acetaldehyde dehydrogenase / alcohol dehydrogenase: adhE; alcohol dehydrogenase, propanol-preferring: adhA_1, adhA_2.
(2-Naphthyl)methanol <=> 2-Naphthaldehyde. (2-Naphthyl)methanol + NAD+ <=> 2-Naphthaldehyde + NADH + H+ (R06927, EC 1.1.1.1). Catalysed by acetaldehyde dehydrogenase / alcohol dehydrogenase: adhE; alcohol dehydrogenase, propanol-preferring: adhA_1, adhA_2.
2-Phenylacetamide <=> Phenylacetic acid. 2-Phenylacetamide + H2O <=> Phenylacetic acid + Ammonia (R02540, EC 3.5.1.4). Catalysed by amidase: qrsL1, nylA.
Benzamide <=> Benzoate. Benzamide + H2O <=> Benzoate + Ammonia (R05590, EC 3.5.1.4). Catalysed by amidase: qrsL1, nylA.

Other genes on the map
G8J22_02347: hypothetical protein [K03417; EC 4.1.3.30]

Modules complete in this genome
Pentose phosphate pathway, oxidative phase, glucose-6P => ribulose-5P (M00006)
Phosphate acetyltransferase-acetate kinase pathway, acetyl-CoA => acetate (M00579)
Pentose phosphate pathway, archaea, fructose-6P => ribose-5P (M00580)

Related pathways
Glycolysis / Gluconeogenesis; Citrate cycle (TCA cycle); Pentose phosphate pathway; Fructose and mannose metabolism; Purine metabolism; Glycine, serine and threonine metabolism; Lysine biosynthesis; Lysine degradation; Tyrosine metabolism; Phenylalanine metabolism; Benzoate degradation; Inositol phosphate metabolism; Pyruvate metabolism; Xylene degradation; Chloroalkane and chloroalkene degradation; Naphthalene degradation; Aminobenzoate degradation; Glyoxylate and dicarboxylate metabolism; Styrene degradation; Methane metabolism; Carbon fixation by Calvin cycle; Other carbon fixation pathways; Vitamin B6 metabolism; Nicotinate and nicotinamide metabolism; Limonene degradation; Nitrogen metabolism; Sulfur metabolism; Caprolactam degradation
